Path2Models BMID000000141382: Tyrosine metabolism
Organism: Corynebacterium urealyticum (strain ATCC 43042 / DSM 7109)
12 reactions and 14 genes.
The model assigns no subsystems; reactions are grouped by the KEGG pathway of their KEGG reaction, so a group may be only a fragment of its pathway. Arrows are two-way because the pipeline did not curate directions.

- 2 H(+) + succinate(2-) + NADPH <=> 4-oxobutanoate + H2O + NADP(+) in the intracellular. Succinate-semialdehyde:NADP+ oxidoreductase (EC 1.2.1.16, 1.2.1.79), encoded by cur_0595 or cur_1509 or cur_1756 or MetaCyc_GJ8Y_608_MONOMER or MetaCyc_GJ8Y_2061_MONOMER. KEGG R00714.
- 2 H(+) + NADH(2-) + succinate(2-) <=> 4-oxobutanoate + H2O + NAD(+) in the intracellular. Succinate-semialdehyde:NAD+ oxidoreductase (EC 1.2.1.16, 1.2.1.24), encoded by cur_0595 or cur_1509 or cur_1756 or MetaCyc_GJ8Y_1549_MONOMER. KEGG R00713.
- 3,4-dihydroxyphenylethyleneglycol + NAD(+) <=> H(+) + NADH(2-) + 3,4-dihydroxymandelaldehyde in the intracellular. 3,4-dihydroxyphenylethyleneglycol:NAD+ oxidoreductase (EC 1.1.1.1), encoded by cur_1829 or MetaCyc_GJ8Y_1877_MONOMER. KEGG R04880.
- H(+) + H(+) + NADH(2-) + 3,4-dihydroxymandelate <=> 3,4-dihydroxymandelaldehyde + H2O + NAD(+) in the intracellular. 3,4-Dihydroxymandelaldehyde:NAD+ oxidoreductase (EC 1.2.1.3, 1.2.1.5), encoded by MetaCyc_GJ8Y_1549_MONOMER or MetaCyc_GJ8Y_1861_MONOMER. KEGG R04882.
- H(+) + NADH(2-) + (4-hydroxyphenyl)acetaldehyde <=> 2-(4-hydroxyphenyl)ethanol + NAD(+) in the intracellular. 4-Hydroxyphenylethanol:NAD+ oxidoreductase (EC 1.1.1.1, 1.1.1.90), encoded by MetaCyc_GJ8Y_1877_MONOMER. KEGG R04304.
- 2 H(+) + NADH(2-) + vanillylmandelate <=> 3-methoxy-4-hydroxyphenylglycolaldehyde + H2O + NAD(+) in the intracellular. 3-Methoxy-4-hydroxyphenylglycolaldehyde:NAD+ oxidoreductase (EC 1.2.1.3, 1.2.1.5), encoded by MetaCyc_GJ8Y_1549_MONOMER or MetaCyc_GJ8Y_1861_MONOMER. KEGG R04891.
- 2 H(+) + NADH(2-) + (3,4-dihydroxyphenyl)acetate <=> 3,4-dihydroxyphenylacetaldehyde + H2O + NAD(+) in the intracellular. 3,4-Dihydroxyphenylacetaldehyde:NAD+ oxidoreductase (EC 1.2.1.29, 1.2.1.3, 1.2.1.5), encoded by MetaCyc_GJ8Y_1549_MONOMER or MetaCyc_GJ8Y_1861_MONOMER. KEGG R03300.
- H2O + 3-fumarylpyruvate <=> H(+) + pyruvate + fumarate(2-) in the intracellular. 3-fumarylpyruvate fumarylhydrolase (EC 3.7.1.-, 3.7.1.20, 3.7.1.5), encoded by cur_1672. KEGG R01085.
- pyruvate + L-tyrosine zwitterion <=> 3-(4-hydroxyphenyl)pyruvate + L-alanine zwitterion in the intracellular. L-tyrosine:pyruvate aminotransferase (EC 2.6.1.58), encoded by cur_1175 or cur_1938. KEGG R09254.
- 2-oxoglutarate + L-tyrosine zwitterion <=> 3-(4-hydroxyphenyl)pyruvate + L-glutamate in the intracellular. L-tyrosine:2-oxoglutarate aminotransferase (EC 2.6.1.1, 2.6.1.5, 2.6.1.57, 2.6.1.9), encoded by cur_1175 or cur_1938. KEGG R00734.
- H(+) + H2O + dioxygen + L-tyrosine zwitterion <=> H(+) + NH4(+) + 3-(4-hydroxyphenyl)pyruvate + hydrogen peroxide in the intracellular. L-Tyrosine:oxygen oxidoreductase (deaminating) (EC 1.4.3.2), encoded by cur_1175 or cur_1938. KEGG R00729.
- H(+) + S-adenosyl-L-homocysteine + Hordenine <=> S-adenosyl-L-methionine + N-methyltyraminium in the intracellular. R03943 (EC 2.1.1.-), encoded by cur_0908 or cur_1561. KEGG R03943.